Diaphorobacter-nitroreducens (paromita98/RECONSTRUCTION-OF-GENOME-SCALE-METABOLIC-MODEL): caffeoylglucarate biosynthesis
Organism: Diaphorobacter nitroreducens
6 reactions and 3 genes.

1. 4-Coumarate:CoA ligase (AMP-forming), EC 6.2.1.12
   ATP + CoA + 4-Coumarate -> PPi + H+ + AMP + 4-Coumaroyl-CoA  (cytosol)

2. Caffeate:CoA ligase (AMP-forming), EC 6.2.1.12
   ATP + CoA + Caffeate -> PPi + H+ + AMP + Caffeoyl-CoA  (cytosol)

3. Ferulate:CoA ligase (AMP-forming), EC 6.2.1.34
   ATP + CoA + Ferulate -> PPi + H+ + AMP + Feruloyl-CoA  (cytosol)
   Genes: NZ_CP016278_1_2143657_2142227 or NZ_CP016278_1_2519788_2518409 or NZ_CP016278_1_3089015_3087606

4. Sinapate:CoA ligase (AMP-forming), EC 6.2.1.12
   ATP + CoA + Sinapate -> PPi + H+ + AMP + Sinapoyl-CoA  (cytosol)

5. trans-Cinnamate:CoA ligase (AMP-forming), EC 6.2.1.12
   ATP + CoA + (E)-Cinnamate -> PPi + H+ + AMP + Cinnamoyl-CoA  (cytosol)

6. 4-coumarate:CoA ligase (AMP-forming), EC 6.2.1.12
   ATP + CoA + 5-Hydroxyferulate -> PPi + AMP + 5-Hydroxyferuloyl-CoA  (cytosol)

Genes: NZ_CP016278_1_2143657_2142227, NZ_CP016278_1_2519788_2518409, NZ_CP016278_1_3089015_3087606